29394.0 (lanl/friendlyNets): Galactose metabolism
Organism: Dolosigranulum pigrum
11 reactions and 14 genes.
The model file names no subsystems; reactions are grouped by the subsystem or pathway that their identifiers have in BiGG, VMH, KEGG or MetaCyc, so a group may be only a fragment of its pathway.

1. UDPglucose 4-epimerase, EC 5.1.3.2
   UDP-glucose ⇌ UDP-galactose  (cytosol)
   Genes: WP_112788452.1

2. UDPglucose:alpha-D-galactose-1-phosphate uridylyltransferase, EC 2.7.7.12
   UDP-glucose + D-Galactose 1-phosphate ⇌ UDP-galactose + Glucose-1-phosphate  (cytosol)
   Genes: WP_112788032.1

3. sucrose glucohydrolase, EC 3.2.1.10, 3.2.1.20, 3.2.1.48
   Sucrose + H2O → D-Glucose + D-Fructose  (cytosol)
   Genes: WP_244304285.1

4. Protein-N(pai)-phosphohistidine:sugar N(pai)-phosphotransferase, EC 2.7.1.69
   Dulcose + Protein N-pros-phosphohistidine ⇌ Galactitol 1-phosphate + Protein histidine  (cytosol)
   Genes: WP_112788528.1 or WP_112787149.1 or WP_112789826.1

5. N-Acetyl-D-galactosamine 6-phosphate amidohydrolase, EC 3.5.1.25
   N-Acetyl-D-galactosamine 6-phosphate + H2O ⇌ D-Galactosamine 6-phosphate + Acetate  (cytosol)
   Genes: WP_112788186.1

6. Lactose 6-phosphate 6-phosphogalactohydrolase, EC 3.2.1.85
   H2O + Lactose-6-phosphate → beta-D-Glucose + 6-Phospho-D-galactose  (cytosol)
   Genes: WP_112788350.1

7. D-Galactose 6-phosphate ketol-isomerase, EC 5.3.1.26
   6-Phospho-D-galactose ⇌ D-Tagatose 6-phosphate  (cytosol)
   Genes: WP_112788354.1 or lacA [WP_004635680.1]

8. ATP:D-tagatose-6-phosphate 1-phosphotransferase, EC 2.7.1.11, 2.7.1.144, 2.7.1.56
   D-Tagatose 6-phosphate + ATP → D-Tagatose 1,6-biphosphate + ADP + H+  (cytosol)
   Genes: pfkA [WP_004635766.1] or WP_112788352.1

9. D-tagatose 1,6-bisphosphate D-glyceraldehyde-3-phosphate-lyase (glycerone-phosphate-forming), EC 4.1.2.40
   D-Tagatose 1,6-biphosphate ⇌ Glycerone-phosphate + Glyceraldehyde3-phosphate  (cytosol)
   Genes: WP_077862771.1

10. ATP:D-galactose 1-phosphotransferase, EC 2.7.1.6
   ATP + Galactose → ADP + H+ + D-Galactose 1-phosphate  (cytosol)
   Genes: WP_112788144.1

11. UTP:alpha-D-galactose-1-phosphate uridylyltransferase, EC 2.7.7.10
   D-Galactose 1-phosphate + UTP → PPi + UDP-galactose  (cytosol)
   Genes: WP_112788032.1

Genes: pfkA, WP_112788352.1, WP_112788452.1, WP_077862771.1, WP_244304285.1, WP_112788528.1, WP_112787149.1, WP_112789826.1, WP_112788354.1, lacA, WP_112788032.1, WP_112788186.1, WP_112788350.1, WP_112788144.1